Starch and sucrose metabolism in Mycoplasma hyopneumoniae (strain 168)
Subsystem of Path2Models BMID000000142111, a genome-scale metabolic model of Mycoplasma hyopneumoniae (strain 168). It holds 5 reactions and 3 genes.
The model assigns no subsystems; reactions are grouped by the KEGG pathway of their KEGG reaction, so a group may be only a fragment of its pathway. Arrows are two-way because the pipeline did not curate directions.

- beta-D-fructofuranose 6-phosphate(2-) <-> alpha-D-glucose 6-phosphate(2-) in the intracellular. alpha-D-Glucose 6-phosphate ketol-isomerase (EC 5.3.1.9), encoded by MHP168_542. KEGG R02740.
- H(+) + alpha-D-glucose 6-phosphate(2-) + ADP <-> ATP + alpha-D-glucose in the intracellular. ATP:alpha-D-glucose 6-phosphotransferase (EC 2.7.1.1, 2.7.1.2), encoded by MHP168_526. KEGG R01786.
- H2O + alpha-D-glucose 6-phosphate(2-) <-> phosphate + alpha-D-glucose in the intracellular. alpha-D-Glucose 6-phosphate phosphohydrolase (EC 3.1.3.9), encoded by MHP168_526. KEGG R01788.
- 2 H(+) + alpha,alpha-trehalose 6-phosphate(2-) + Protein histidine <-> alpha,alpha-trehalose + Protein N(pi)-phospho-L-histidine in the intracellular. R02780 (EC 2.7.1.69), encoded by MHP168_620. KEGG R02780, R06229.
- 2 H(+) + maltose 6'-phosphate(2-) + Protein histidine <-> maltose + Protein N(pi)-phospho-L-histidine in the intracellular. Protein-N(pai)-phosphohistidine:sugar N(pai)-phosphotransferase (EC 2.7.1.69), encoded by MHP168_620. KEGG R04111, R06236.